Pathway: Porphyrin metabolism - Streptomyces sp. 71268
KEGG pathway strz00860
Organism: Streptomyces sp. 71268 (Prokaryotes > Bacteria > Actinomycetota > Streptomyces)
The steps and any description are KEGG's general ones. This genome's genes are matched to them by orthology.
Only part of this genome's gene assignments is listed here.
Class: Metabolism > Metabolism of cofactors and vitamins

Heme biosynthesis, plants and bacteria, glutamate => heme (module M00121, complete in this genome)
(1) L-Glutamate => L-Glutamyl-tRNA(Glu). tRNA(Glu) + L-Glutamate + ATP <=> L-Glutamyl-tRNA(Glu) + Diphosphate + AMP (R05578, EC 6.1.1.17). Catalysed by glutamyl-tRNA synthetase: gltX (OYE22_07965).
(2) L-Glutamyl-tRNA(Glu) => (S)-4-Amino-5-oxopentanoate. L-Glutamyl-tRNA(Glu) + NADPH + H+ <=> (S)-4-Amino-5-oxopentanoate + tRNA(Glu) + NADP+ (R04109, EC 1.2.1.70). Catalysed by glutamyl-tRNA reductase: hemA (OYE22_13950).
(3) (S)-4-Amino-5-oxopentanoate => 5-Aminolevulinate. Reaction R02272.
(4) 5-Aminolevulinate => Porphobilinogen. 2 5-Aminolevulinate <=> Porphobilinogen + 2 H2O (R00036, EC 4.2.1.24). Catalysed by porphobilinogen synthase: hemB (OYE22_13935).
(5) Porphobilinogen => Hydroxymethylbilane. 4 Porphobilinogen + H2O <=> Hydroxymethylbilane + 4 Ammonia (R00084, EC 2.5.1.61). Catalysed by hydroxymethylbilane synthase: hemC (OYE22_13945), hemC (OYE22_18090).
(6) Hydroxymethylbilane => Uroporphyrinogen III. Hydroxymethylbilane <=> Uroporphyrinogen III + H2O (R03165, EC 4.2.1.75). Catalysed by uroporphyrinogen III methyltransferase / synthase: OYE22_13940.
(7) Uroporphyrinogen III => Coproporphyrinogen III. Uroporphyrinogen III <=> Coproporphyrinogen III + 4 CO2 (R03197, EC 4.1.1.37). Catalysed by uroporphyrinogen decarboxylase: hemE (OYE22_06275).
(8) Coproporphyrinogen III => Protoporphyrinogen IX. Reaction R03220 or R06895.
(9) Protoporphyrinogen IX => Protoporphyrin. Reaction R03222 or R09489 or R12605.
(10) Protoporphyrin => Heme. Reaction R00310.

Siroheme biosynthesis, glutamyl-tRNA => siroheme (module M00846, partly present)
(1) L-Glutamyl-tRNA(Glu) => (S)-4-Amino-5-oxopentanoate. Reaction R04109 (hemA), as in step 2 of module M00121.
(2) (S)-4-Amino-5-oxopentanoate => 5-Aminolevulinate. Reaction R02272.
(3) 5-Aminolevulinate => Porphobilinogen. Reaction R00036 (hemB), as in step 4 of module M00121.
(4) Porphobilinogen => Hydroxymethylbilane. Reaction R00084 (hemC), as in step 5 of module M00121.
(5) Hydroxymethylbilane => Uroporphyrinogen III. Reaction R03165 (OYE22_13940), as in step 6 of module M00121.
(6) Uroporphyrinogen III => Precorrin 2. 2 S-Adenosyl-L-methionine + Uroporphyrinogen III <=> 2 S-Adenosyl-L-homocysteine + Precorrin 2 (R03194, EC 2.1.1.107). Catalysed by uroporphyrin-III C-methyltransferase / precorrin-2 dehydrogenase / sirohydrochlorin ferrochelatase: cobA (OYE22_04155); uroporphyrinogen III methyltransferase / synthase: OYE22_13940.
(7) Precorrin 2 => Sirohydrochlorin. Precorrin 2 + NAD+ <=> Sirohydrochlorin + NADH + H+ (R03947, EC 1.3.1.76). Catalysed by uroporphyrin-III C-methyltransferase / precorrin-2 dehydrogenase / sirohydrochlorin ferrochelatase: cobA.
(8) Sirohydrochlorin => Siroheme. Siroheme + 2 H+ <=> Fe2+ + Sirohydrochlorin (R02864, EC 4.99.1.4). Catalysed by uroporphyrin-III C-methyltransferase / precorrin-2 dehydrogenase / sirohydrochlorin ferrochelatase: cobA.

Further reactions
- Cobalt-precorrin 4 => Cobalt-precorrin 5A. Cobalt-precorrin 4 + S-Adenosyl-L-methionine <=> Cobalt-precorrin 5A + S-Adenosyl-L-homocysteine (R05810, EC 2.1.1.271). Catalysed by precorrin-4/cobalt-precorrin-4 C11-methyltransferase: cobM (OYE22_32355).
- Cobalt-dihydro-precorrin 6 => Cobalt-precorrin 7. Cobalt-dihydro-precorrin 6 + S-Adenosyl-L-methionine <=> Cobalt-precorrin 7 + S-Adenosyl-L-homocysteine + CO2 (R07774, EC 2.1.1.196). Catalysed by precorrin-6B C5,15-methyltransferase / cobalt-precorrin-6B C5,C15-methyltransferase: cbiE (OYE22_04165), cbiE (OYE22_32350).
- Cobalt-precorrin 7 => Cobalt-precorrin 8. Cobalt-precorrin 7 + S-Adenosyl-L-methionine <=> Cobalt-precorrin 8 + S-Adenosyl-L-homocysteine (R07775, EC 2.1.1.289). Catalysed by precorrin-6B C5,15-methyltransferase / cobalt-precorrin-6B C5,C15-methyltransferase: cbiE.
- Precorrin 4 => Precorrin 5. S-Adenosyl-L-methionine + Precorrin 4 <=> S-Adenosyl-L-homocysteine + Precorrin 5 (R05181, EC 2.1.1.133). Catalysed by precorrin-4/cobalt-precorrin-4 C11-methyltransferase: cobM.
- Precorrin 6Y => Precorrin 8X. 2 S-Adenosyl-L-methionine + Precorrin 6Y <=> 2 S-Adenosyl-L-homocysteine + Precorrin 8X + CO2 (R05149, EC 2.1.1.132). Catalysed by precorrin-6B C5,15-methyltransferase / cobalt-precorrin-6B C5,C15-methyltransferase: cbiE.
- Hydrogenobyrinate a,c diamide => Cob(II)yrinate a,c diamide. Hydrogenobyrinate a,c diamide + Cobalt ion + ATP + H2O <=> Cob(II)yrinate a,c diamide + Orthophosphate + ADP + H+ (R05227, EC 6.6.1.2). Catalysed by cobaltochelatase CobN: cobN (OYE22_32400).
- Cob(II)yrinate a,c diamide => Adenosyl cobyrinate a,c diamide. 2 ATP + 2 Cob(II)yrinate a,c diamide + [Reduced NADPH---hemoprotein reductase] <=> 2 Triphosphate + 2 Adenosyl cobyrinate a,c diamide + [Oxidized NADPH---hemoprotein reductase] (R12184, EC 2.5.1.17). Catalysed by cob(I)alamin adenosyltransferase: cobO (OYE22_27290).
- Dimethylbenzimidazole => N1-(5-Phospho-alpha-D-ribosyl)-5,6-dimethylbenzimidazole. Nicotinate D-ribonucleotide + Dimethylbenzimidazole <=> Nicotinate + N1-(5-Phospho-alpha-D-ribosyl)-5,6-dimethylbenzimidazole + H+ (R04148, EC 2.4.2.21). Catalysed by nicotinate-nucleotide--dimethylbenzimidazole phosphoribosyltransferase: cobT (OYE22_25950).
- N1-(5-Phospho-alpha-D-ribosyl)-5,6-dimethylbenzimidazole => alpha-Ribazole. N1-(5-Phospho-alpha-D-ribosyl)-5,6-dimethylbenzimidazole + H2O <=> alpha-Ribazole + Orthophosphate (R04594, EC 3.1.3.73). Catalysed by ribonuclease H / adenosylcobalamin/alpha-ribazole phosphatase: OYE22_25290.
- Cob(I)yrinate a,c diamide => Adenosyl cobyrinate a,c diamide. Cob(I)yrinate a,c diamide + ATP <=> Adenosyl cobyrinate a,c diamide + Triphosphate (R05220, EC 2.5.1.17). Catalysed by cob(I)alamin adenosyltransferase: cobO.
- Uroporphyrinogen I => Coproporphyrinogen I. Uroporphyrinogen I <=> Coproporphyrinogen I + 4 CO2 (R04972, EC 4.1.1.37). Catalysed by uroporphyrinogen decarboxylase: hemE.
- Fe2+ => Fe3+. Oxygen + 4 Fe2+ + 4 H+ <=> 4 Fe3+ + 2 H2O (R00078, EC 1.16.3.1). Catalysed by bacterioferritin: bfr (OYE22_26235).
- Cob(I)alamin => Cobamide coenzyme. ATP + Cob(I)alamin <=> Triphosphate + Cobamide coenzyme (R01492, EC 2.5.1.17). Catalysed by cob(I)alamin adenosyltransferase: cobO.
- Cobinamide => Adenosyl cobinamide. ATP + Cobinamide <=> Triphosphate + Adenosyl cobinamide (R07268, EC 2.5.1.17). Catalysed by cob(I)alamin adenosyltransferase: cobO.

Modules complete in this genome
- Heme biosynthesis, plants and bacteria, glutamate => heme (M00121)
- Cobalamin biosynthesis, cobyrinate a,c-diamide => cobalamin (M00122)
